Viral life cycle - HIV-1 - Streptococcus pneumoniae OXC141 (serotype 3)
KEGG pathway snx03250
Organism: Streptococcus pneumoniae OXC141 (serotype 3) (Prokaryotes > Bacteria > Bacilli > Streptococcus)
Projected from a reference pathway through KEGG orthologs, so not all of it need apply to this organism.
Class: Genetic Information Processing > Information processing in viruses

Genes:
* SPNOXC06980: putative cyclophilin type peptidyl-prolyl cis-trans isomerase [K03767; EC 5.2.1.8]
